# Butanoate metabolism - Brucella sp. JSBI001
KEGG pathway bruc00650
Organism: Brucella sp. JSBI001 (Prokaryotes > Bacteria > Alphaproteobacteria > Brucella)
Derived from the reference map by orthology, which does not show that the pathway is active here.
Only part of this genome's gene assignments is listed here.
Class: Metabolism > Carbohydrate metabolism

[Reactions]
  Acetyl-CoA <=> Acetoacetyl-CoA. 2 Acetyl-CoA <=> CoA + Acetoacetyl-CoA (R00238, EC 2.3.1.9). Catalysed by acetyl-CoA C-acetyltransferase: LJ361_08015.
  Succinate <=> Fumarate. Quinone + Succinate <=> Hydroquinone + Fumarate (R02164, EC 1.3.5.1). Catalysed by succinate dehydrogenase flavoprotein subunit: sdhA (LJ361_21880); succinate dehydrogenase cytochrome b subunit: sdhC (LJ361_21890); succinate dehydrogenase membrane anchor subunit: sdhD (LJ361_21885).
  Pyruvate => (S)-2-Acetolactate. (S)-2-Acetolactate + CO2 <=> 2 Pyruvate (R00226, EC 2.2.1.6). Catalysed by acetolactate synthase I/III small subunit: ilvN (LJ361_17350).
  Crotonoyl-CoA <=> (S)-3-Hydroxybutanoyl-CoA. (S)-3-Hydroxybutanoyl-CoA <=> Crotonoyl-CoA + H2O (R03026, EC 4.2.1.17). Catalysed by enoyl-CoA hydratase: LJ361_22970.
